A KEGG organism pathway
Organism: Cyanobacterium endosymbiont of Epithemia turgida (Prokaryotes > Bacteria > Cyanobacteriota > unclassified Cyanobacteria) (part 5 of 5)
Projected from a reference pathway through KEGG orthologs, so not all of it need apply to this organism.

Further reactions:
- Inositol 1-phosphate <=> myo-Inositol. Inositol 1-phosphate + H2O <=> myo-Inositol + Orthophosphate (R01185, EC 3.1.3.25). Catalysed by myo-inositol-1(or 4)-monophosphatase: ETSB_0270, ETSB_1270.
- 2-Polyprenyl-6-methoxyphenol <=> 2-Polyprenyl-6-methoxy-1,4-benzoquinone. 2-Polyprenyl-6-methoxyphenol + Oxygen <=> 2-Polyprenyl-6-methoxy-1,4-benzoquinone + H2O (R08773, EC 1.14.13.-). Catalysed by 2-octaprenyl-6-methoxyphenol hydroxylase: ETSB_0112.
- L-Aspartate 4-semialdehyde <=> L-Homocysteine. Hydrogen sulfide + L-Aspartate 4-semialdehyde + 2 Reduced ferredoxin + 2 H+ <=> L-Homocysteine + H2O + 2 Oxidized ferredoxin (R12505, EC 2.8.1.16). Catalysed by L-aspartate semialdehyde sulfurtransferase: ETSB_1648; L-aspartate semialdehyde sulfurtransferase ferredoxin: ETSB_1346.
- meso-2,6-Diaminoheptanedioate <=> UDP-N-acetylmuramoyl-L-alanyl-gamma-D-glutamyl-meso-2,6-diaminopimelate. ATP + UDP-N-acetylmuramoyl-L-alanyl-D-glutamate + meso-2,6-Diaminoheptanedioate <=> ADP + Orthophosphate + UDP-N-acetylmuramoyl-L-alanyl-gamma-D-glutamyl-meso-2,6-diaminopimelate (R02788, EC 6.3.2.13). Catalysed by UDP-N-acetylmuramoyl-L-alanyl-D-glutamate--2,6-diaminopimelate ligase: murE (ETSB_0345).
- UDP-N-acetylmuramoyl-L-alanyl-gamma-D-glutamyl-meso-2,6-diaminopimelate <=> UDP-N-acetylmuramoyl-L-alanyl-D-glutamyl-6-carboxy-L-lysyl-D-alanyl-D-alanine. ATP + UDP-N-acetylmuramoyl-L-alanyl-gamma-D-glutamyl-meso-2,6-diaminopimelate + D-Alanyl-D-alanine <=> ADP + Orthophosphate + UDP-N-acetylmuramoyl-L-alanyl-D-glutamyl-6-carboxy-L-lysyl-D-alanyl-D-alanine (R04617, EC 6.3.2.10). Catalysed by UDP-N-acetylmuramoyl-tripeptide--D-alanyl-D-alanine ligase: murF (ETSB_0264).
- UDP-N-acetylmuramoyl-L-alanyl-D-glutamyl-6-carboxy-L-lysyl-D-alanyl-D-alanine <=> Undecaprenyl-diphospho-N-acetylmuramoyl-L-alanyl-D-glutamyl-meso-2,6-diaminopimeloyl-D-alanyl-D-alanine. UDP-N-acetylmuramoyl-L-alanyl-D-glutamyl-6-carboxy-L-lysyl-D-alanyl-D-alanine + di-trans,poly-cis-Undecaprenyl phosphate <=> UMP + Undecaprenyl-diphospho-N-acetylmuramoyl-L-alanyl-D-glutamyl-meso-2,6-diaminopimeloyl-D-alanyl-D-alanine (R05630, EC 2.7.8.13). Catalysed by phospho-N-acetylmuramoyl-pentapeptide-transferase: mraY (ETSB_0540).
- Undecaprenyl-diphospho-N-acetylmuramoyl-L-alanyl-D-glutamyl-meso-2,6-diaminopimeloyl-D-alanyl-D-alanine <=> Undecaprenyl-diphospho-N-acetylmuramoyl-(N-acetylglucosamine)-L-alanyl-D-glutamyl-meso-2,6-diaminopimeloyl-D-alanyl-D-alanine. Undecaprenyl-diphospho-N-acetylmuramoyl-L-alanyl-D-glutamyl-meso-2,6-diaminopimeloyl-D-alanyl-D-alanine + UDP-N-acetyl-alpha-D-glucosamine <=> Undecaprenyl-diphospho-N-acetylmuramoyl-(N-acetylglucosamine)-L-alanyl-D-glutamyl-meso-2,6-diaminopimeloyl-D-alanyl-D-alanine + UDP (R05032, EC 2.4.1.227). Catalysed by UDP-N-acetylglucosamine--N-acetylmuramyl-(pentapeptide) pyrophosphoryl-undecaprenol N-acetylglucosamine transferase: murG (ETSB_1515).
- Sucrose <=> D-Glucose + D-Fructose. Sucrose + H2O <=> D-Fructose + D-Glucose (R00801, EC 3.2.1.20). Catalysed by alpha-glucosidase: malZ (ETSB_0028), ETSB_0170.
- Cellobiose <=> D-Glucose. Cellobiose + H2O <=> 2 D-Glucose (R00306, EC 3.2.1.21). Catalysed by beta-glucosidase: ETSB_0237.
- Cellodextrin <=> Cellobiose. Cellodextrin + (n-2) H2O <=> (n-2) D-Glucose + Cellobiose (R02887, EC 3.2.1.21). Catalysed by beta-glucosidase: ETSB_0237.
- beta-D-Glucoside <=> D-Glucose. beta-D-Glucoside + H2O <=> D-Glucose + ROH (R03527, EC 3.2.1.21). Catalysed by beta-glucosidase: ETSB_0237.
- (Indol-3-yl)acetamide <=> Indole-3-acetate. (Indol-3-yl)acetamide + H2O <=> Indole-3-acetate + Ammonia (R03096, EC 3.5.1.4). Catalysed by amidase: ETSB_0202.
- Nicotinate D-ribonucleotide <=> Nicotinate D-ribonucleoside. Nicotinate D-ribonucleotide + H2O <=> Nicotinate D-ribonucleoside + Orthophosphate (R03346, EC 3.1.3.5). Catalysed by 5'/3'-nucleotidase: surE.
- NAD+ <=> NADP+. ATP + NAD+ <=> ADP + NADP+ (R00104, EC 2.7.1.23). Catalysed by NAD+ kinase: ppnK (ETSB_0273).
- NAD+ <=> NADP+. NADPH + NAD+ + H+ <=> NADP+ + NADH + H+ (R13176, EC 7.1.1.1). Catalysed by proton-translocating NAD(P)+ transhydrogenase subunit alpha: pntA-2 (ETSB_0317), pntA-1 (ETSB_0318); proton-translocating NAD(P)+ transhydrogenase subunit beta: pntB (ETSB_0316).
- dGDP <=> dGTP. dGTP + Pyruvate <=> dGDP + Phosphoenolpyruvate (R01858, EC 2.7.1.40). Catalysed by pyruvate kinase: pykF.
- dGDP <=> dGMP. ATP + dGMP <=> ADP + dGDP (R02090, EC 2.7.4.8). Catalysed by guanylate kinase: gmk.
- dCDP <=> dCMP. ATP + dCMP <=> ADP + dCDP (R01665, EC 2.7.4.25). Catalysed by pantoate ligase / CMP/dCMP kinase: panC.
- L-Alanine <=> Pyruvate. L-Alanine + NAD+ + H2O <=> Pyruvate + Ammonia + NADH + H+ (R00396, EC 1.4.1.1). Catalysed by alanine dehydrogenase: ald (ETSB_0353).
- L-Alanine <=> D-Alanine (R00401, EC 5.1.1.1). Catalysed by alanine racemase: alr (ETSB_1081).
- 4-Guanidinobutanamide <=> 4-Guanidinobutanoate. 4-Guanidinobutanamide + H2O <=> 4-Guanidinobutanoate + Ammonia (R03180, EC 3.5.1.4). Catalysed by amidase: ETSB_0202.
- Indole <=> L-Tryptophan. L-Serine + Indole <=> L-Tryptophan + H2O (R00674, EC 4.2.1.20). Catalysed by tryptophan synthase alpha chain: trpA; tryptophan synthase beta chain: trpB.
- Pyridoxal phosphate <=> Pyridoxamine phosphate. Pyridoxamine phosphate + H2O + Oxygen <=> Pyridoxal phosphate + Ammonia + Hydrogen peroxide (R00277, EC 1.4.3.5). Catalysed by pyridoxamine 5'-phosphate oxidase: pdxH.
- D-Gluconic acid <=> 6-Phospho-D-gluconate. ATP + D-Gluconic acid <=> ADP + 6-Phospho-D-gluconate (R01737, EC 2.7.1.12). Catalysed by gluconokinase: ETSB_1786.
- O-Phospho-L-serine <=> L-Cysteine. O-Phospho-L-serine + Hydrogen sulfide <=> L-Cysteine + Orthophosphate (R07274, EC 2.5.1.47). Catalysed by cysteine synthase: cysK, ETSB_1383.
- dTTP <=> dTMP. dTTP + H2O <=> dTMP + Diphosphate (R11323, EC 3.6.1.-). Catalysed by nucleoside triphosphate pyrophosphatase: ETSB_1883.
- Thymidine <=> dTMP. dTMP + H2O <=> Thymidine + Orthophosphate (R01569, EC 3.1.3.5). Catalysed by 5'/3'-nucleotidase: surE.
- 7,8-Diaminononanoate <=> 8-Amino-7-(carboxyamino)nonanoate. 7,8-Diaminononanoate + CO2 <=> 8-Amino-7-(carboxyamino)nonanoate (R12933, EC 6.3.3.3). Catalysed by dethiobiotin synthetase: bioD.
- Biotin <=> Biotinyl-5'-AMP. ATP + Biotin <=> Diphosphate + Biotinyl-5'-AMP (R01074, EC 6.3.4.15). Catalysed by BirA family transcriptional regulator, biotin operon repressor / biotin---[acetyl-CoA-carboxylase] ligase: birA (ETSB_1355).
- Biotinyl-5'-AMP <=> Holo-[carboxylase]. Biotinyl-5'-AMP + Apo-[carboxylase] <=> AMP + Holo-[carboxylase] (R05145, EC 6.3.4.15). Catalysed by BirA family transcriptional regulator, biotin operon repressor / biotin---[acetyl-CoA-carboxylase] ligase: birA.
- Maltose <=> D-Glucose. Maltose + H2O <=> 2 D-Glucose (R00028, EC 3.2.1.20). Catalysed by alpha-glucosidase: malZ, ETSB_0170.
- Maltose <=> D-Glucose. Amylose + n D-Glucose <=> n Maltose (R05196, EC 2.4.1.25). Catalysed by 4-alpha-glucanotransferase: malQ.
- 4a-Hydroxytetrahydrobiopterin <=> Dihydrobiopterin. 4a-Hydroxytetrahydrobiopterin <=> Dihydrobiopterin + H2O (R04734, EC 4.2.1.96). Catalysed by 4a-hydroxytetrahydrobiopterin dehydratase: dcoH (ETSB_1015).
- Naringenin <=> Naringenin 7-O-beta-D-glucoside. Naringenin 7-O-beta-D-glucoside + H2O <=> Naringenin + beta-D-Glucose (R13081, EC 3.2.1.21). Catalysed by beta-glucosidase: ETSB_0237.
- (S)-4-Hydroxymandelonitrile <=> Dhurrin. Dhurrin + H2O <=> (S)-4-Hydroxymandelonitrile + beta-D-Glucose (R10035, EC 3.2.1.21). Catalysed by beta-glucosidase: ETSB_0237.
- N-Acylsphingosine <=> Glucosylceramide. Glucosylceramide + H2O <=> D-Glucose + N-Acylsphingosine (R01498, EC 3.2.1.45). Catalysed by non-lysosomal glucosylceramidase: ETSB_0214.
- Reduced FMN <=> Prenylated FMNH2. Dimethylallyl phosphate + Reduced FMN <=> Prenylated FMNH2 + Orthophosphate (R11225, EC 2.5.1.129). Catalysed by flavin prenyltransferase: ETSB_0387.
- Propanoate <=> Propanoyl phosphate. ATP + Propanoate <=> ADP + Propanoyl phosphate (R01353, EC 2.7.2.1). Catalysed by acetate kinase: ackA.
- myo-Inositol 4-phosphate <=> myo-Inositol. myo-Inositol 4-phosphate + H2O <=> myo-Inositol + Orthophosphate (R01186, EC 3.1.3.25). Catalysed by myo-inositol-1(or 4)-monophosphatase: ETSB_0270, ETSB_1270.
- N-Carbamoylputrescine <=> Putrescine. N-Carbamoylputrescine + H2O <=> Putrescine + CO2 + Ammonia (R01152, EC 3.5.1.53). Catalysed by N-carbamoylputrescine amidase: ETSB_0825.
- Creatinine <=> Creatine. Creatinine + H2O <=> Creatine (R01884, EC 3.5.2.10). Catalysed by creatinine amidohydrolase: ETSB_1832.
- 3'-Phosphoadenylyl sulfate <=> Adenylyl sulfate. 3'-Phosphoadenylyl sulfate + H2O <=> Adenylyl sulfate + Orthophosphate (R00508, EC 3.1.3.7). Catalysed by 3'(2'), 5'-bisphosphate nucleotidase: cysQ (ETSB_0442).
- sn-Glycerol 3-phosphate <=> Glycerol. ATP + Glycerol <=> ADP + sn-Glycerol 3-phosphate (R00847, EC 2.7.1.30). Catalysed by glycerol kinase: glpK (ETSB_0300).
- sn-Glycerol 3-phosphate <=> Glycerone phosphate. sn-Glycerol 3-phosphate + FAD <=> Glycerone phosphate + FADH2 (R00848, EC 1.1.5.3). Catalysed by glycerol-3-phosphate dehydrogenase: glpD (ETSB_0225).
- sn-Glycerol 3-phosphate <=> 1-Acyl-sn-glycerol 3-phosphate. Acyl phosphate + sn-Glycerol 3-phosphate <=> 1-Acyl-sn-glycerol 3-phosphate + Orthophosphate (R12241, EC 2.3.1.275). Catalysed by acyl phosphate:glycerol-3-phosphate acyltransferase: ETSB_1813.
- 1,2-Diacyl-sn-glycerol <=> Phosphatidate. ATP + 1,2-Diacyl-sn-glycerol <=> ADP + Phosphatidate (R02240, EC 2.7.1.107). Catalysed by diacylglycerol kinase (ATP): dgkA (ETSB_1805).
- 1,2-Diacyl-sn-glycerol <=> 3-D-Glucosyl-1,2-diacylglycerol. UDP-glucose + 1,2-Diacyl-sn-glycerol <=> UDP + 3-D-Glucosyl-1,2-diacylglycerol (R02689, EC 2.4.1.336). Catalysed by 1,2-diacylglycerol 3-beta-glucosyltransferase: ETSB_0642.
- 3-D-Glucosyl-1,2-diacylglycerol <=> 1,2-Diacyl-3-beta-D-galactosyl-sn-glycerol (R11080, EC 5.1.3.34). Catalysed by monoglucosyldiacylglycerol epimerase: ETSB_0643.
- N-Acetyl-D-glucosamine 6-phosphate <=> D-Glucosamine 6-phosphate. N-Acetyl-D-glucosamine 6-phosphate + H2O <=> D-Glucosamine 6-phosphate + Acetate (R02059, EC 3.5.1.25). Catalysed by N-acetylglucosamine-6-phosphate deacetylase: ETSB_0979.
- N-Acetyl-D-glucosamine 6-phosphate <=> N-Acetyl-D-mannosamine 6-phosphate (R02087, EC 5.1.3.9). Catalysed by N-acylglucosamine-6-phosphate 2-epimerase: ETSB_1328.
- N-Acetyl-D-glucosamine 6-phosphate <=> N-Acetylmuramic acid 6-phosphate. (R)-Lactate + N-Acetyl-D-glucosamine 6-phosphate <=> N-Acetylmuramic acid 6-phosphate + H2O (R08555, EC 4.2.1.126). Catalysed by N-acetylmuramic acid 6-phosphate etherase: murQ (ETSB_1553).
- CDP-diacylglycerol <=> Phosphatidylglycerophosphate. CDP-diacylglycerol + sn-Glycerol 3-phosphate <=> CMP + Phosphatidylglycerophosphate (R01801, EC 2.7.8.5). Catalysed by CDP-diacylglycerol---glycerol-3-phosphate 3-phosphatidyltransferase: pgsA (ETSB_1895).
- Phosphatidylglycerophosphate <=> Phosphatidylglycerol. Phosphatidylglycerophosphate + H2O <=> Phosphatidylglycerol + Orthophosphate (R02029, EC 3.1.3.27). Catalysed by phosphatidylglycerophosphatase: ETSB_0123.
- D-Glucose 6-phosphate <=> D-Glucose. ATP + D-Glucose <=> ADP + D-Glucose 6-phosphate (R00299, EC 2.7.1.2). Catalysed by glucokinase: glk; glucokinase: ETSB_1654.
- D-Glucose 6-phosphate <=> D-Fructose 6-phosphate (R00771, EC 5.3.1.9). Catalysed by glucose-6-phosphate isomerase: pgi.
- Cys-Gly <=> Glycine + L-Cysteine. Cys-Gly + H2O <=> L-Cysteine + Glycine (R00899, EC 3.4.11.1). Catalysed by leucyl aminopeptidase: ETSB_1825.
- Glutathione <=> R-S-Glutathione. RX + Glutathione <=> Halide + R-S-Glutathione (R03522, EC 2.5.1.18). Catalysed by glutathione S-transferase: gst (ETSB_0894), ETSB_1670.
- R-S-Cysteinylglycine <=> S-Substituted L-cysteine. R-S-Cysteinylglycine + H2O <=> S-Substituted L-cysteine + Glycine (R04951, EC 3.4.11.1). Catalysed by leucyl aminopeptidase: ETSB_1825.
- Glutathione disulfide <=> Glutathione. 2 Glutathione + NADP+ <=> Glutathione disulfide + NADPH + H+ (R00115, EC 1.8.1.7). Catalysed by glutathione reductase (NADPH): gor (ETSB_0961).
- 4-Hydroxy-2-oxoglutarate <=> Glyoxylate. 4-Hydroxy-2-oxoglutarate <=> Pyruvate + Glyoxylate (R00470, EC 4.1.3.42). Catalysed by 2-dehydro-3-deoxyphosphogluconate aldolase / (4S)-4-hydroxy-2-oxoglutarate aldolase: ETSB_1284.
- L-Asparagine <=> L-Aspartate. L-Asparagine + H2O <=> L-Aspartate + Ammonia (R00485, EC 3.5.1.1). Catalysed by L-asparaginase: ETSB_0071.
- ITP <=> IMP. ITP + H2O <=> IMP + Diphosphate (R00720, EC 3.6.1.66). Catalysed by XTP/dITP diphosphohydrolase: ETSB_1718.
- ITP <=> IDP. ATP + IDP <=> ADP + ITP (R00722, EC 2.7.4.6). Catalysed by nucleoside-diphosphate kinase: ndk.
- Dolichyl phosphate D-mannose <=> GDP-mannose + Dolichyl phosphate. GDP-mannose + Dolichyl phosphate <=> GDP + Dolichyl phosphate D-mannose (R01009, EC 2.4.1.83). Catalysed by dolichol-phosphate mannosyltransferase: ETSB_0184.
- Acyl-[acyl-carrier protein] <=> trans-2,3-Dehydroacyl-[acyl-carrier protein]. Acyl-[acyl-carrier protein] + NADP+ <=> trans-2,3-Dehydroacyl-[acyl-carrier protein] + NADPH + H+ (R01404, EC 1.3.1.10). Catalysed by enoyl-[acyl-carrier protein] reductase I: fabI.
- Deoxycytidine <=> dCMP. dCMP + H2O <=> Deoxycytidine + Orthophosphate (R01664, EC 3.1.3.5). Catalysed by 5'/3'-nucleotidase: surE.
- Pyridoxal <=> Pyridoxamine. Pyridoxamine + H2O + Oxygen <=> Pyridoxal + Ammonia + Hydrogen peroxide (R01710, EC 1.4.3.5). Catalysed by pyridoxamine 5'-phosphate oxidase: pdxH.
- Pyridoxal <=> Pyridoxine. Pyridoxine + Oxygen <=> Pyridoxal + Hydrogen peroxide (R01711, EC 1.4.3.5). Catalysed by pyridoxamine 5'-phosphate oxidase: pdxH.
- (R)-S-Lactoylglutathione <=> (R)-Lactate. (R)-S-Lactoylglutathione + H2O <=> Glutathione + (R)-Lactate (R01736, EC 3.1.2.6). Catalysed by hydroxyacylglutathione hydrolase: ETSB_0020.
- Nicotinamide-beta-riboside <=> Nicotinamide D-ribonucleotide. Nicotinamide D-ribonucleotide + H2O <=> Nicotinamide-beta-riboside + Orthophosphate (R02323, EC 3.1.3.5). Catalysed by 5'/3'-nucleotidase: surE.
- Nicotinamide D-ribonucleotide <=> NAD+. ATP + Nicotinamide D-ribonucleotide <=> Diphosphate + NAD+ (R00137, EC 2.7.7.18). Catalysed by nicotinate-nucleotide adenylyltransferase: nadD.
- Bilirubin <=> Biliverdin. Bilirubin + NAD+ <=> Biliverdin + NADH + H+ (R02391, EC 1.3.1.24). Catalysed by biliverdin reductase: bvdR (ETSB_0923).
- Bilirubin <=> Biliverdin. Bilirubin + NADP+ <=> Biliverdin + NADPH + H+ (R02393, EC 1.3.1.24). Catalysed by biliverdin reductase: bvdR.
- Deoxyuridine <=> dUMP. dUMP + H2O <=> Deoxyuridine + Orthophosphate (R02102, EC 3.1.3.5). Catalysed by 5'/3'-nucleotidase: surE.
- (R)-S-Lactoylglutathione <=> Methylglyoxal. (R)-S-Lactoylglutathione <=> Glutathione + Methylglyoxal (R02530, EC 4.4.1.5). Catalysed by lactoylglutathione lyase: gloA (ETSB_1538).
- beta-D-Fructose 6-phosphate <=> alpha-D-Glucose 6-phosphate. alpha-D-Glucose 6-phosphate <=> beta-D-Fructose 6-phosphate (R02740, EC 5.3.1.9). Catalysed by glucose-6-phosphate isomerase: pgi.
- 2-Deoxy-D-ribose 5-phosphate <=> D-Glyceraldehyde 3-phosphate. 2-Deoxy-D-ribose 5-phosphate <=> D-Glyceraldehyde 3-phosphate + Acetaldehyde (R01066, EC 4.1.2.4). Catalysed by deoxyribose-phosphate aldolase: deoC (ETSB_0462).
- 3-Oxoacyl-[acyl-carrier protein] <=> (3R)-3-Hydroxyacyl-[acyl-carrier protein]. (3R)-3-Hydroxyacyl-[acyl-carrier protein] + NADP+ <=> 3-Oxoacyl-[acyl-carrier protein] + NADPH + H+ (R02767, EC 1.1.1.100). Catalysed by 3-oxoacyl-[acyl-carrier protein] reductase: fabG.
- (3R)-3-Hydroxyacyl-[acyl-carrier protein] <=> trans-2,3-Dehydroacyl-[acyl-carrier protein]. (3R)-3-Hydroxyacyl-[acyl-carrier protein] <=> trans-2,3-Dehydroacyl-[acyl-carrier protein] + H2O (R10208, EC 4.2.1.59). Catalysed by 3-hydroxyacyl-[acyl-carrier-protein] dehydratase: fabZ.
- UDP-N-acetylmuramoyl-L-alanine <=> UDP-N-acetylmuramoyl-L-alanyl-D-glutamate. ATP + UDP-N-acetylmuramoyl-L-alanine + D-Glutamate <=> ADP + Orthophosphate + UDP-N-acetylmuramoyl-L-alanyl-D-glutamate (R02783, EC 6.3.2.9). Catalysed by UDP-N-acetylmuramoylalanine--D-glutamate ligase: murD (ETSB_1756).
- UDP-N-acetylmuramoyl-L-alanyl-gamma-D-glutamyl-L-lysine <=> UDPMurNAc(oyl-L-Ala-D-gamma-Glu-L-Lys-D-Ala-D-Ala). ATP + UDP-N-acetylmuramoyl-L-alanyl-gamma-D-glutamyl-L-lysine + D-Alanyl-D-alanine <=> ADP + Orthophosphate + UDPMurNAc(oyl-L-Ala-D-gamma-Glu-L-Lys-D-Ala-D-Ala) (R04573, EC 6.3.2.10). Catalysed by UDP-N-acetylmuramoyl-tripeptide--D-alanyl-D-alanine ligase: murF.
- UDPMurNAc(oyl-L-Ala-D-gamma-Glu-L-Lys-D-Ala-D-Ala) <=> MurAc(oyl-L-Ala-D-gamma-Glu-L-Lys-D-Ala-D-Ala)-diphospho-undecaprenol. UDPMurNAc(oyl-L-Ala-D-gamma-Glu-L-Lys-D-Ala-D-Ala) + di-trans,poly-cis-Undecaprenyl phosphate <=> UMP + MurAc(oyl-L-Ala-D-gamma-Glu-L-Lys-D-Ala-D-Ala)-diphospho-undecaprenol (R05629, EC 2.7.8.13). Catalysed by phospho-N-acetylmuramoyl-pentapeptide-transferase: mraY.
- MurAc(oyl-L-Ala-D-gamma-Glu-L-Lys-D-Ala-D-Ala)-diphospho-undecaprenol <=> Undecaprenyl-diphospho-N-acetylmuramoyl-(N-acetylglucosamine)-L-alanyl-gamma-D-glutamyl-L-lysyl-D-alanyl-D-alanine. MurAc(oyl-L-Ala-D-gamma-Glu-L-Lys-D-Ala-D-Ala)-diphospho-undecaprenol + UDP-N-acetyl-alpha-D-glucosamine <=> Undecaprenyl-diphospho-N-acetylmuramoyl-(N-acetylglucosamine)-L-alanyl-gamma-D-glutamyl-L-lysyl-D-alanyl-D-alanine + UDP (R05662, EC 2.4.1.227). Catalysed by UDP-N-acetylglucosamine--N-acetylmuramyl-(pentapeptide) pyrophosphoryl-undecaprenol N-acetylglucosamine transferase: murG.
- Undecaprenyl-diphospho-N-acetylmuramoyl-(N-acetylglucosamine)-L-alanyl-gamma-D-glutamyl-L-lysyl-D-alanyl-D-alanine <=> Undecaprenyl-diphospho-N-acetylmuramoyl-(N-acetylglucosamine)-L-alanyl-D-isoglutaminyl-L-lysyl-D-alanyl-D-alanine. ATP + Undecaprenyl-diphospho-N-acetylmuramoyl-(N-acetylglucosamine)-L-alanyl-gamma-D-glutamyl-L-lysyl-D-alanyl-D-alanine + Ammonia <=> ADP + Orthophosphate + Undecaprenyl-diphospho-N-acetylmuramoyl-(N-acetylglucosamine)-L-alanyl-D-isoglutaminyl-L-lysyl-D-alanyl-D-alanine (R05030, EC 6.3.5.13). Catalysed by lipid II isoglutaminyl synthase (glutamine-hydrolysing): ETSB_1265; lipid II isoglutaminyl synthase (glutamine-hydrolysing): ETSB_1495.
- XTP <=> Xanthosine 5'-phosphate. XTP + H2O <=> Xanthosine 5'-phosphate + Diphosphate (R02720, EC 3.6.1.66). Catalysed by XTP/dITP diphosphohydrolase: ETSB_1718.
- Pantetheine <=> Pantetheine 4'-phosphate. ATP + Pantetheine <=> ADP + Pantetheine 4'-phosphate (R02971, EC 2.7.1.33). Catalysed by type III pantothenate kinase: ETSB_1603.
- UDP-N-acetylmuramoyl-L-alanine <=> UDP-N-acetylmuramate. ATP + UDP-N-acetylmuramate + L-Alanine <=> ADP + Orthophosphate + UDP-N-acetylmuramoyl-L-alanine (R03193, EC 6.3.2.8). Catalysed by UDP-N-acetylmuramate--alanine ligase: murC (ETSB_1666).
- 3'-AMP <=> Adenosine. 3'-AMP + H2O <=> Adenosine + Orthophosphate (R01562, EC 3.1.3.6). Catalysed by 5'/3'-nucleotidase: surE.
- 3'-UMP <=> Uridine. 3'-UMP + H2O <=> Uridine + Orthophosphate (R01877, EC 3.1.3.6). Catalysed by 5'/3'-nucleotidase: surE.
- Carbamate <=> Carbamoyl phosphate. ATP + Carbamate <=> ADP + Carbamoyl phosphate (R01395, EC 6.3.5.5). Catalysed by carbamoyl-phosphate synthase large subunit: carB; carbamoyl-phosphate synthase small subunit: carA.
- L-Selenocysteine <=> L-Alanine + Hydrogen selenide. L-Selenocysteine + Reduced acceptor <=> Hydrogen selenide + L-Alanine + Acceptor (R03599, EC 4.4.1.16). Catalysed by cysteine desulfurase / selenocysteine lyase: sufS (ETSB_1743).
- Hydrogen selenide <=> Selenophosphoric acid. ATP + Hydrogen selenide + H2O <=> AMP + Selenophosphoric acid + Orthophosphate (R03595, EC 2.7.9.3). Catalysed by selenide, water dikinase: ETSB_0943.
- Glutaminyl-tRNA <=> L-Glutamyl-tRNA(Gln). Glutaminyl-tRNA + L-Glutamate + Orthophosphate + ADP <=> L-Glutamyl-tRNA(Gln) + L-Glutamine + ATP + H2O (R03905, EC 6.3.5.7). Catalysed by aspartyl-tRNA(Asn)/glutamyl-tRNA(Gln) amidotransferase subunit A: gatA (ETSB_0324); aspartyl-tRNA(Asn)/glutamyl-tRNA(Gln) amidotransferase subunit B: gatB (ETSB_0392); aspartyl-tRNA(Asn)/glutamyl-tRNA(Gln) amidotransferase subunit C: gatC (ETSB_1559).
- 3'-CMP <=> Cytidine. 3'-CMP + H2O <=> Cytidine + Orthophosphate (R02370, EC 3.1.3.6). Catalysed by 5'/3'-nucleotidase: surE.
- Selenohomocysteine <=> L-Selenomethionine. Selenohomocysteine + 5-Methyltetrahydropteroyltri-L-glutamate <=> L-Selenomethionine + Tetrahydropteroyltri-L-glutamate (R09365, EC 2.1.1.13). Catalysed by 5-methyltetrahydrofolate--homocysteine methyltransferase: metH.
- L-Selenomethionine <=> Selenomethionyl-tRNA(Met). ATP + L-Selenomethionine + tRNA(Met) <=> AMP + Diphosphate + Selenomethionyl-tRNA(Met) (R04773, EC 6.1.1.10). Catalysed by methionyl-tRNA synthetase: metS (ETSB_1260).
- Guanosine 3'-phosphate <=> Guanosine. Guanosine 3'-phosphate + H2O <=> Guanosine + Orthophosphate (R02148, EC 3.1.3.6). Catalysed by 5'/3'-nucleotidase: surE.
- cis-2-Chloro-4-carboxymethylenebut-2-en-1,4-olide <=> 2-Chloromaleylacetate. cis-2-Chloro-4-carboxymethylenebut-2-en-1,4-olide + H2O <=> 2-Chloromaleylacetate (R05511, EC 3.1.1.45). Catalysed by carboxymethylenebutenolidase: ETSB_1373.
- (R)-Lipoate <=> Lipoyl-AMP. ATP + (R)-Lipoate <=> Diphosphate + Lipoyl-AMP (R07770, EC 6.3.1.20). Catalysed by lipoate---protein ligase: ETSB_1672.
- 4-Fluoromuconolactone <=> 2-Maleylacetate. 4-Fluoromuconolactone + H2O <=> 2-Maleylacetate + Hydrofluoric acid (R08121, EC 3.1.1.45). Catalysed by carboxymethylenebutenolidase: ETSB_1373.
- Linamarin <=> Acetone cyanohydrin. Linamarin + H2O <=> Acetone cyanohydrin + beta-D-Glucose (R10040, EC 3.2.1.21). Catalysed by beta-glucosidase: ETSB_0237.
- (S)-2-Aminobutanoate <=> 2-Oxobutanoate. (S)-2-Aminobutanoate + 2-Oxoglutarate <=> 2-Oxobutanoate + L-Glutamate (R10991, EC 2.6.1.42). Catalysed by branched-chain amino acid aminotransferase: ilvE.
- gamma-L-Glutamyl-L-2-aminobutyrate <=> Ophthalmate. ATP + gamma-L-Glutamyl-L-2-aminobutyrate + Glycine <=> ADP + Orthophosphate + Ophthalmate (R10994, EC 6.3.2.3). Catalysed by glutathione synthase: gshB.
- (R)-Lipoate <=> Enzyme N6-(lipoyl)lysine. ATP + (R)-Lipoate + [Lipoyl-carrier protein]-L-lysine <=> Protein N6-(lipoyl)lysine + AMP + Diphosphate (R11143, EC 6.3.1.20). Catalysed by lipoate---protein ligase: ETSB_1672.
- Acyl-[acyl-carrier protein] <=> Acyl phosphate. Acyl-[acyl-carrier protein] + Orthophosphate <=> Acyl phosphate + Acyl-carrier protein (R12240, EC 2.3.1.274). Catalysed by phosphate acyltransferase: plsX (ETSB_1287).
- (R)-Lipoate <=> Lipoylprotein. ATP + (R)-Lipoate + Glycine cleavage system H <=> Lipoylprotein + AMP + Diphosphate (R12433, EC 6.3.1.20). Catalysed by lipoate---protein ligase: ETSB_1672.
- Dihydrolipoate <=> Dihydrolipoyl-AMP. ATP + Dihydrolipoate <=> Dihydrolipoyl-AMP + Diphosphate (R12434). Catalysed by lipoate---protein ligase: ETSB_1672.
- Daidzin <=> Daidzein. Daidzin + H2O <=> Daidzein + beta-D-Glucose (R13051, EC 3.2.1.21). Catalysed by beta-glucosidase: ETSB_0237.
- Acyl-[acyl-carrier protein] + Malonyl-[acyl-carrier protein] <=> 3-Oxoacyl-[acyl-carrier protein] + CO2 + Acyl-carrier protein (R02768, EC 2.3.1.179). Catalysed by 3-oxoacyl-[acyl-carrier-protein] synthase II: fabF.

Other genes on the map:
- atpI (ETSB_0454): F0F1 ATP synthase subunit A [K02108]
- atpG (ETSB_0456): F0F1 ATP synthase subunit B' [K02109]
- atpF (ETSB_0457): F0F1 ATP synthase subunit B [K02109]
- atpH (ETSB_0455): F0F1 ATP synthase subunit C [K02110]
- atpA (ETSB_0459): F0F1 ATP synthase subunit alpha [K02111; EC 7.1.2.2, 7.2.2.1]
- atpB (ETSB_0068): F0F1 ATP synthase subunit beta [K02112; EC 7.1.2.2, 7.2.2.1]
- atpD (ETSB_0458): F0F1 ATP synthase subunit delta [K02113]
- atpC (ETSB_0067): F0F1 ATP synthase subunit epsilon [K02114]
- atpC1 (ETSB_0460): F0F1 ATP synthase subunit gamma [K02115]
- coxA2 (ETSB_1196): cytochrome c oxidase subunit I [K02274; EC 7.1.1.9]
- coxA1 (ETSB_1608): cytochrome c oxidase subunit I [K02274; EC 7.1.1.9]
- coxB2 (ETSB_1195): cytochrome c oxidase subunit II [K02275; EC 7.1.1.9]
- coxB1 (ETSB_1609): cytochrome c oxidase subunit II [K02275; EC 7.1.1.9]
- coxC2 (ETSB_1197): cytochrome c oxidase subunit III [K02276; EC 7.1.1.9]
- coxC1 (ETSB_1607): cytochrome c oxidase subunit III [K02276; EC 7.1.1.9]
- nagB (ETSB_1507): glucosamine-6-phosphate deaminase [K02564; EC 3.5.99.6]
- petA (ETSB_0200): apocytochrome f [K02634]
- petB (ETSB_1574): cytochrome b6 [K02635]
- petD (ETSB_1573): cytochrome b6-f complex subunit IV [K02637]
- petE (ETSB_0603): plastocyanin [K02638]
- petF1 (ETSB_0924): 2Fe-2S ferredoxin [K02639]
- petF2 (ETSB_1460): 2Fe-2S ferredoxin [K02639]
- petG (ETSB_1921): cytochrome b6-f complex subunit PetG [K02640]
- petH (ETSB_0613): ferredoxin-NADP oxidoreductase [K02641; EC 1.18.1.2]
- petL (ETSB_1004): cytochrome b6-f complex subunit PetL [K02642]
- petM (ETSB_1601): putative cytochrome b6-f complex subunit [K02643]
- ETSB_1610: penicillin-binding protein [K03587; EC 3.4.16.4]
- petN (ETSB_0210): cytochrome b6-f complex subunit PetN [K03689]
- ETSB_1192: FAD-dependent pyridine nucleotide-disulfide oxidoreductase [K03885; EC 1.6.5.9]
- ETSB_1214: penicillin-binding protein 1A [K05366; EC 2.4.99.28, 3.4.16.4]
- ETSB_0306: penicillin binding protein, transpeptidase [K05515; EC 3.4.16.4]
- ETSB_0188: putative D-alanyl-D-alanine carboxypeptidase [K07259; EC 3.4.16.4, 3.4.21.-]
- ETSB_0314: carboxypeptidase [K07260; EC 3.4.17.14]

This pathway is Metabolic pathways - Cyanobacterium endosymbiont of Epithemia turgida.
KEGG pathway ceo01100

Modules complete in this genome:
- Lysine biosynthesis, DAP aminotransferase pathway, aspartate => lysine (M00527)
- Valine/isoleucine biosynthesis, pyruvate => valine / 2-oxobutanoate => isoleucine (M00019)
- Cysteine biosynthesis, serine => cysteine (M00021)
- Tryptophan biosynthesis, chorismate => tryptophan (M00023)
- Ornithine biosynthesis, glutamate => ornithine (M00028)
- De novo purine biosynthesis, PRPP + glutamine => IMP (M00048)
- Adenine ribonucleotide biosynthesis, IMP => ADP,ATP (M00049)
- Guanine ribonucleotide biosynthesis, IMP => GDP,GTP (M00050)
- Pyrimidine ribonucleotide biosynthesis, UMP => UDP/UTP,CDP/CTP (M00052)
- Deoxyribonucleotide biosynthesis, ADP/GDP/CDP/UDP => dATP/dGTP/dCTP/dUTP (M00053)
- beta-Oxidation, acyl-CoA synthesis (M00086)
- NAD(P)H:quinone oxidoreductase, chloroplasts and cyanobacteria (M00145)
- Citrate cycle, first carbon oxidation, oxaloacetate => 2-oxoglutarate (M00010)
- Glycolysis, core module involving three-carbon compounds (M00002)
- Pentose phosphate pathway (Pentose phosphate cycle) (M00004)
- PRPP biosynthesis, ribose-5P => PRPP (M00005)
- Pentose phosphate pathway, oxidative phase, glucose-6P => ribulose-5P (M00006)
- NAD biosynthesis, aspartate => quinolinate => NAD (M00115)
- Pentose phosphate pathway, non-oxidative phase, fructose-6P => ribose-5P (M00007)
- Proline biosynthesis, glutamate => proline (M00015)
- Threonine biosynthesis, aspartate => homoserine => threonine (M00018)
- Coenzyme A biosynthesis, pantothenate => CoA (M00120)
- Heme biosynthesis, plants and bacteria, glutamate => heme (M00121)
- Lycopene biosynthesis, geranylgeranyl-PP => lycopene (M00097)
- Assimilatory sulfate reduction, sulfate => H2S (M00176)
- Cytochrome c oxidase, prokaryotes (M00155)
- UDP-Glc biosynthesis, Glc => UDP-Glc (M00549)
- Glycine cleavage system (M00621)
- F-type ATPase, prokaryotes and chloroplasts (M00157)
- Cytochrome b6f complex (M00162)
- Leucine biosynthesis, 2-oxoisovalerate => 2-oxoisocaproate (M00432)
- Fatty acid biosynthesis, initiation (M00082)
- Fatty acid biosynthesis, elongation (M00083)
- Pyruvate oxidation, pyruvate => acetyl-CoA (M00307)
- Nitrogen fixation, nitrogen => ammonia (M00175)
- Arginine biosynthesis, ornithine => arginine (M00844)
- Glycogen biosynthesis, glucose-1P => glycogen/starch (M00854)
- Lipoic acid biosynthesis, plants and bacteria, octanoyl-ACP => dihydrolipoyl-E2/H (M00881)
- Pyrimidine deoxyribonucleotide biosynthesis, UDP => dTTP (M00938)
- UDP-GlcNAc biosynthesis, prokaryotes, Fru-6P => UDP-GlcNAc (M00909)
- UDP-MurNAc biosynthesis, Fru-6P => UDP-MurNAc (M00995)
- GDP-DDmanHep biosynthesis, sedoheptulose-7P => GDP-DDmanHep (M01028)
- PreQ1 biosynthesis, GTP => 7-Aminomethyl-7-deazaguanine (M00988)
- UDP-GlcA/GalA biosynthesis, UDP-Glc => UDP-GlcA => UDP-GalA (M00999)
- Sulfoquinovosyldiacylglycerol (SQDG) biosynthesis, glucose-1P => SQDG (M01048)
- Zeaxanthin biosynthesis, lycopene => beta-carotene => zeaxanthin (M01045)
- GDP-Man biosynthesis, Fru-6P => GDP-Man (M01000)

Related pathways:
- Glycolysis / Gluconeogenesis; Citrate cycle (TCA cycle); Pentose phosphate pathway; Pentose and glucuronate interconversions; Fructose and mannose metabolism; Galactose metabolism; Ascorbate and aldarate metabolism; Fatty acid biosynthesis; Steroid biosynthesis; Ubiquinone and other terpenoid-quinone biosynthesis; Oxidative phosphorylation; Photosynthesis; Arginine biosynthesis; Purine metabolism; Pyrimidine metabolism; Alanine, aspartate and glutamate metabolism; Glycine, serine and threonine metabolism; Monobactam biosynthesis; Cysteine and methionine metabolism; Valine, leucine and isoleucine degradation; Valine, leucine and isoleucine biosynthesis; Lysine biosynthesis; Lysine degradation; Arginine and proline metabolism; Carbapenem biosynthesis; Histidine metabolism; Tyrosine metabolism; Phenylalanine metabolism; Chlorocyclohexane and chlorobenzene degradation; Fluorobenzoate degradation; Tryptophan metabolism; Phenylalanine, tyrosine and tryptophan biosynthesis; Novobiocin biosynthesis; Phenazine biosynthesis; Taurine and hypotaurine metabolism; Selenocompound metabolism; Cyanoamino acid metabolism; D-Amino acid metabolism; Glutathione metabolism; Starch and sucrose metabolism; Other glycan degradation; Amino sugar and nucleotide sugar metabolism; Streptomycin biosynthesis; Lipopolysaccharide biosynthesis; Biosynthesis of various nucleotide sugars; O-Antigen repeat unit biosynthesis; Exopolysaccharide biosynthesis; Peptidoglycan biosynthesis; Teichoic acid biosynthesis; Glycerolipid metabolism; Inositol phosphate metabolism; Glycerophospholipid metabolism; Sulfoquinovose metabolism; Sphingolipid metabolism; Pyruvate metabolism; Toluene degradation; Aminobenzoate degradation; Glyoxylate and dicarboxylate metabolism; Propanoate metabolism; Styrene degradation; C5-Branched dibasic acid metabolism; One carbon pool by folate; Methane metabolism; Carbon fixation by Calvin cycle; Other carbon fixation pathways; Thiamine metabolism; Riboflavin metabolism; Vitamin B6 metabolism; Nicotinate and nicotinamide metabolism; Pantothenate and CoA biosynthesis; Biotin metabolism; Lipoic acid metabolism; Folate biosynthesis; Porphyrin metabolism; Terpenoid backbone biosynthesis; Carotenoid biosynthesis; Sesquiterpenoid and triterpenoid biosynthesis; Nitrogen metabolism; Sulfur metabolism; Degradation of flavonoids; Biosynthesis of various plant secondary metabolites
